Fusobacterium_nucleatum_subsp._nucleatum_ATCC_25586_SEED_model (yw595/SEED): Formaldehyde assimilation: Ribulose monophosphate pathway
Organism: Fusobacterium nucleatum subsp. nucleatum ATCC 25586
5 reactions and 4 genes.

1. beta-D-Glucose 6-phosphate ketol-isomerase (rxn02380), EC 5.3.1.9
   beta-D-Glucose 6-phosphate <-> D-fructose-6-phosphate  (cytosol)
   Genes: peg.518

2. D-Glucose-6-phosphate ketol-isomerase (rxn00558), EC 5.3.1.9
   D-glucose-6-phosphate <-> D-fructose-6-phosphate  (cytosol)
   Genes: peg.518

3. L-Glutamine:D-fructose-6-phosphate aminotransferase (hexose (rxn00555), EC 2.6.1.16
   L-Glutamine + D-fructose-6-phosphate <-> L-Glutamate + D-Glucosamine phosphate  (cytosol)
   Genes: peg.1028

4. D-Glucosamine-6-phosphate ketol-isomerase(deaminating) (rxn00552), EC 3.5.99.6
   H2O + D-Glucosamine phosphate -> NH3 + D-fructose-6-phosphate  (cytosol)
   Genes: peg.1719

5. D-Fructose-1,6-bisphosphate D-glyceraldehyde-3-phosphate-lyase (rxn00786), EC 4.1.2.13
   D-fructose-1,6-bisphosphate <-> Glycerone-phosphate + Glyceraldehyde3-phosphate  (cytosol)
   Genes: peg.908